Pathway: Fatty acid metabolism - Methanogenic archaeon ISO4-H5
KEGG pathway marc01212
Organism: Methanogenic archaeon ISO4-H5 (Prokaryotes > Archaea > Thermoplasmatota > unclassified Thermoplasmata)
Projected from a reference pathway through KEGG orthologs, so not all of it need apply to this organism.
Class: Pathway map

Reactions
3-Oxohexanoyl-CoA <=> Butanoyl-CoA + Acetyl-CoA. Acetyl-CoA + Butanoyl-CoA <=> CoA + 3-Oxohexanoyl-CoA (R01177, EC 2.3.1.9). Catalysed by acetyl-CoA C-acetyltransferase: AR505_0004, AR505_0602.
Acetoacetyl-CoA <=> Acetyl-CoA. 2 Acetyl-CoA <=> CoA + Acetoacetyl-CoA (R00238, EC 2.3.1.9). Catalysed by acetyl-CoA C-acetyltransferase: AR505_0004, AR505_0602.
